Pathway: 2-Oxocarboxylic acid metabolism - Pseudoduganella lutea
KEGG pathway plue01210
Organism: Pseudoduganella lutea (Prokaryotes > Bacteria > Betaproteobacteria > Pseudoduganella)
Projected from a reference pathway through KEGG orthologs, so not all of it need apply to this organism.
Only part of this genome's gene assignments is listed here.
Class: Pathway map

Valine/isoleucine biosynthesis, pyruvate => valine / 2-oxobutanoate => isoleucine (module M00019, complete in this genome)
1. Pyruvate => (S)-2-Acetolactate. (S)-2-Acetolactate + CO2 <=> 2 Pyruvate (R00226, EC 2.2.1.6). Catalysed by acetolactate synthase I/II/III large subunit: EWM63_21040; acetolactate synthase I/III small subunit: ilvN (EWM63_21045).
2. (S)-2-Acetolactate <=> 3-Hydroxy-3-methyl-2-oxobutanoic acid (R05071, EC 1.1.1.86). Catalysed by ketol-acid reductoisomerase: ilvC (EWM63_21050).
3. 3-Hydroxy-3-methyl-2-oxobutanoic acid => (R)-2,3-Dihydroxy-3-methylbutanoate. (R)-2,3-Dihydroxy-3-methylbutanoate + NADP+ <=> 3-Hydroxy-3-methyl-2-oxobutanoic acid + NADPH + H+ (R04440, EC 1.1.1.86). Catalysed by ketol-acid reductoisomerase: ilvC.
  Alternative to steps 2-3: (S)-2-Acetolactate => (R)-2,3-Dihydroxy-3-methylbutanoate. (R)-2,3-Dihydroxy-3-methylbutanoate + NADP+ <=> (S)-2-Acetolactate + NADPH + H+ (R04439, EC 1.1.1.86). Catalysed by ketol-acid reductoisomerase: ilvC.
4. (R)-2,3-Dihydroxy-3-methylbutanoate => 3-Methyl-2-oxobutanoic acid. Reaction R04441.
5. 3-Methyl-2-oxobutanoic acid <=> L-Valine. Reaction R01214.
6. New starting compound: 2-Oxobutanoate => (S)-2-Aceto-2-hydroxybutanoate. Pyruvate + 2-Oxobutanoate <=> (S)-2-Aceto-2-hydroxybutanoate + CO2 (R08648, EC 2.2.1.6). Catalysed by acetolactate synthase I/II/III large subunit: EWM63_21040; acetolactate synthase I/III small subunit: ilvN.
7. (S)-2-Aceto-2-hydroxybutanoate <=> (R)-3-Hydroxy-3-methyl-2-oxopentanoate (R05069, EC 1.1.1.86). Catalysed by ketol-acid reductoisomerase: ilvC.
8. (R)-3-Hydroxy-3-methyl-2-oxopentanoate => (R)-2,3-Dihydroxy-3-methylpentanoate. (R)-2,3-Dihydroxy-3-methylpentanoate + NADP+ <=> (R)-3-Hydroxy-3-methyl-2-oxopentanoate + NADPH + H+ (R05068, EC 1.1.1.86). Catalysed by ketol-acid reductoisomerase: ilvC.
9. (R)-2,3-Dihydroxy-3-methylpentanoate => (S)-3-Methyl-2-oxopentanoic acid. Reaction R05070.
10. (S)-3-Methyl-2-oxopentanoic acid <=> L-Isoleucine. Reaction R02199.

Citrate cycle, first carbon oxidation, oxaloacetate => 2-oxoglutarate (module M00010, complete in this genome)
1. Oxaloacetate + Acetyl-CoA => Citrate. Citrate + CoA <=> Acetyl-CoA + H2O + Oxaloacetate (R00351, EC 2.3.3.5). Catalysed by 2-methylcitrate synthase: EWM63_05425.
2. Citrate => Isocitrate. Citrate <=> cis-Aconitate + H2O (R01325, EC 4.2.1.3). Catalysed by aconitate hydratase A / 2-methylisocitrate dehydratase: acnA (EWM63_20540). Then: Isocitrate <=> cis-Aconitate + H2O (R01900, EC 4.2.1.3). Catalysed by aconitate hydratase A / 2-methylisocitrate dehydratase: acnA. Alternatively: Citrate <=> Isocitrate (R01324, EC 4.2.1.3). Catalysed by aconitate hydratase A / 2-methylisocitrate dehydratase: acnA.
3. Isocitrate => 2-Oxoglutarate. Reaction R01899 then R00268 or R00267 or R00709.

Leucine biosynthesis, 2-oxoisovalerate => 2-oxoisocaproate (module M00432, complete in this genome)
1. 3-Methyl-2-oxobutanoic acid + Acetyl-CoA => alpha-Isopropylmalate. Reaction R01213.
2. alpha-Isopropylmalate => (2R,3S)-3-Isopropylmalate. alpha-Isopropylmalate <=> 2-Isopropylmaleate + H2O (R03968, EC 4.2.1.33). Catalysed by 3-isopropylmalate/(R)-2-methylmalate dehydratase large subunit: leuC (EWM63_20005); 3-isopropylmalate/(R)-2-methylmalate dehydratase small subunit: leuD (EWM63_20015). Then: (2R,3S)-3-Isopropylmalate <=> 2-Isopropylmaleate + H2O (R04001, EC 4.2.1.33). Catalysed by 3-isopropylmalate/(R)-2-methylmalate dehydratase large subunit: leuC; 3-isopropylmalate/(R)-2-methylmalate dehydratase small subunit: leuD.
3. (2R,3S)-3-Isopropylmalate => 4-Methyl-2-oxopentanoate. (2R,3S)-3-Isopropylmalate + NAD+ <=> (2S)-2-Isopropyl-3-oxosuccinate + NADH + H+ (R04426, EC 1.1.1.85). Catalysed by 3-isopropylmalate dehydrogenase: leuB (EWM63_20020). Then: 4-Methyl-2-oxopentanoate + CO2 <=> (2S)-2-Isopropyl-3-oxosuccinate (R01652). Non-enzymatic.

Ornithine biosynthesis, glutamate => ornithine (module M00028, partly present)
1. L-Glutamate => N-Acetyl-L-glutamate. Acetyl-CoA + L-Glutamate <=> CoA + N-Acetyl-L-glutamate (R00259, EC 2.3.1.1). Catalysed by glutamate N-acetyltransferase / amino-acid N-acetyltransferase: argJ (EWM63_08030).
2. N-Acetyl-L-glutamate => N-Acetyl-L-glutamate 5-phosphate. ATP + N-Acetyl-L-glutamate <=> ADP + N-Acetyl-L-glutamate 5-phosphate (R02649, EC 2.7.2.8). Catalysed by acetylglutamate kinase: argB (EWM63_12520).
3. N-Acetyl-L-glutamate 5-phosphate => N-Acetyl-L-glutamate 5-semialdehyde. Reaction R03443.
4. N-Acetyl-L-glutamate 5-semialdehyde => N-Acetylornithine. Reaction R02283.
5. N-Acetylornithine => L-Ornithine. N-Acetylornithine + L-Glutamate <=> L-Ornithine + N-Acetyl-L-glutamate (R02282, EC 2.3.1.35). Catalysed by glutamate N-acetyltransferase / amino-acid N-acetyltransferase: argJ.

Isoleucine biosynthesis, pyruvate => 2-oxobutanoate (module M00535, partly present)
1. Pyruvate => (R)-2-Methylmalate. Reaction R07399.
2. (R)-2-Methylmalate => 2-Methylmaleate. (R)-2-Methylmalate <=> 2-Methylmaleate + H2O (R03896, EC 4.2.1.35). Catalysed by 3-isopropylmalate/(R)-2-methylmalate dehydratase large subunit: leuC; 3-isopropylmalate/(R)-2-methylmalate dehydratase small subunit: leuD.
3. 2-Methylmaleate => D-erythro-3-Methylmalate. 2-Methylmaleate + H2O <=> D-erythro-3-Methylmalate (R03898, EC 4.2.1.35). Catalysed by 3-isopropylmalate/(R)-2-methylmalate dehydratase large subunit: leuC; 3-isopropylmalate/(R)-2-methylmalate dehydratase small subunit: leuD.
4. D-erythro-3-Methylmalate => 2-Oxobutanoate. 2-Oxobutanoate + CO2 + NADH + H+ <=> D-erythro-3-Methylmalate + NAD+ (R00994, EC 1.1.1.85). Catalysed by 3-isopropylmalate dehydrogenase: leuB.

Further reactions
  4-Phospho-L-aspartate => L-Aspartate 4-semialdehyde. L-Aspartate 4-semialdehyde + Orthophosphate + NADP+ <=> 4-Phospho-L-aspartate + NADPH + H+ (R02291, EC 1.2.1.11). Catalysed by aspartate-semialdehyde dehydrogenase: asd (EWM63_20025).
  2-Oxoglutarate <=> L-Glutamate. L-Alanine + 2-Oxoglutarate <=> Pyruvate + L-Glutamate (R00258, EC 2.6.1.2). Catalysed by alanine-synthesizing transaminase: EWM63_20225.
  Links 2-Oxoglutarate + L-Phenylalanine and L-Glutamate + Phenylpyruvate. L-Phenylalanine + 2-Oxoglutarate <=> Phenylpyruvate + L-Glutamate (R00694, EC 2.6.1.1). Catalysed by aspartate aminotransferase: EWM63_00180.
  Links 2-Oxoglutarate + L-Tyrosine and L-Glutamate + 3-(4-Hydroxyphenyl)pyruvate. L-Tyrosine + 2-Oxoglutarate <=> 3-(4-Hydroxyphenyl)pyruvate + L-Glutamate (R00734, EC 2.6.1.1). Catalysed by aspartate aminotransferase: EWM63_00180.
  2-Oxoglutarate => Succinyl-CoA. 2-Oxoglutarate + CoA + NAD+ <=> Succinyl-CoA + CO2 + NADH + H+ (R08549, EC 1.2.1.105). Catalysed by 2-oxoglutarate dehydrogenase E2 component (dihydrolipoamide succinyltransferase): odhB (EWM63_20640).
  2-Oxoadipate => Glutaryl-CoA. 2-Oxoadipate + CoA + NAD+ <=> Glutaryl-CoA + CO2 + NADH + H+ (R01933, EC 1.2.1.-). Catalysed by 2-oxoglutarate dehydrogenase E2 component (dihydrolipoamide succinyltransferase): odhB.
  Pyruvate => Acetyl-CoA. Pyruvate + CoA + NAD+ <=> Acetyl-CoA + CO2 + NADH + H+ (R00209, EC 1.2.1.104). Catalysed by pyruvate dehydrogenase E1 component: aceE (EWM63_18420); pyruvate dehydrogenase E2 component (dihydrolipoyllysine-residue acetyltransferase): aceF (EWM63_18425).
  Oxaloacetate <=> L-Aspartate. L-Aspartate + 2-Oxoglutarate <=> Oxaloacetate + L-Glutamate (R00355, EC 2.6.1.1). Catalysed by aspartate aminotransferase: EWM63_00180.
  alpha-Isopropylmalate => (2R,3S)-3-Isopropylmalate. (2R,3S)-3-Isopropylmalate <=> alpha-Isopropylmalate (R10170, EC 4.2.1.33). Catalysed by 3-isopropylmalate/(R)-2-methylmalate dehydratase large subunit: leuC; 3-isopropylmalate/(R)-2-methylmalate dehydratase small subunit: leuD.
  (2R,3S)-3-Isopropylmalate => 4-Methyl-2-oxopentanoate. (2R,3S)-3-Isopropylmalate + NAD+ <=> 4-Methyl-2-oxopentanoate + CO2 + NADH + H+ (R10052, EC 1.1.1.85). Catalysed by 3-isopropylmalate dehydrogenase: leuB.
  2-(2'-Methylthio)ethylmalic acid <=> 3-(2'-Methylthio)ethylmalic acid (R08620, EC 4.2.1.170). Catalysed by 3-isopropylmalate/(R)-2-methylmalate dehydratase large subunit: leuC.
  2-(3'-Methylthio)propylmalic acid <=> 3-(3'-Methylthio)propylmalic acid (R08624, EC 4.2.1.170). Catalysed by 3-isopropylmalate/(R)-2-methylmalate dehydratase large subunit: leuC.
  2-(4'-Methylthio)butylmalic acid <=> 3-(4'-Methylthio)butylmalic acid (R08628, EC 4.2.1.170). Catalysed by 3-isopropylmalate/(R)-2-methylmalate dehydratase large subunit: leuC.
  2-(5'-Methylthio)pentylmalic acid <=> 3-(5'-Methylthio)pentylmalic acid (R08634, EC 4.2.1.170). Catalysed by 3-isopropylmalate/(R)-2-methylmalate dehydratase large subunit: leuC.
  2-(6'-Methylthio)hexylmalic acid <=> 3-(6'-Methylthio)hexylmalic acid (R08641, EC 4.2.1.170). Catalysed by 3-isopropylmalate/(R)-2-methylmalate dehydratase large subunit: leuC.
  2-(7'-Methylthio)heptylmalic acid <=> 3-(7'-Methylthio)heptylmalic acid (R08645, EC 4.2.1.170). Catalysed by 3-isopropylmalate/(R)-2-methylmalate dehydratase large subunit: leuC.

Modules complete in this genome
  Valine/isoleucine biosynthesis, pyruvate => valine / 2-oxobutanoate => isoleucine (M00019)
  Citrate cycle, first carbon oxidation, oxaloacetate => 2-oxoglutarate (M00010)
  Citrate cycle, second carbon oxidation, 2-oxoglutarate => oxaloacetate (M00011)
  Leucine biosynthesis, 2-oxoisovalerate => 2-oxoisocaproate (M00432)
